Methylacidiphylum fumariolicum Pic - GEMv1.0.2 (cristalzucsd/Methylacidiphilum_fumariolicum): Vitamins and Cofactor Biosynthesis
Organism: an organism or community that the file does not name
3 reactions and 1 gene.
The model file names no subsystems; reactions are grouped by the subsystem or pathway that their identifiers have in BiGG, VMH, KEGG or MetaCyc, so a group may be only a fragment of its pathway.

1. Futalosine hydrolase, EC 3.2.2.26
   futalosine + H2O <-> dehypoxanthine futalosine + hypoxanthine  (cytosol)

2. Dehypoxanthinylfutalosine cyclase, EC 1.21.98.1
   dehypoxanthine futalosine + S-adenosyl-L-methionine <-> 5'-deoxyadenosine + cyclic dehypoxanthine futalosine + L-methionine + H+  (cytosol)
   Genes: mqnC

3. Protoporphyrinogen oxidase (anaerobic, menaquinone), EC 1.3.5.3
   3 menaquinone-9 [periplasm] + Protoporphyrinogen IX [cytosol] -> 3 menaquinol-8 [periplasm] + Protoporphyrin [cytosol]